Peptidoglycan biosynthesis in Alistipes putredinis
Subsystem of 28117.0 (lanl/friendlyNets), a genome-scale metabolic model of Alistipes putredinis. It holds 5 reactions and 4 genes.
The model file names no subsystems; reactions are grouped by the subsystem or pathway that their identifiers have in BiGG, VMH, KEGG or MetaCyc, so a group may be only a fragment of its pathway.

- MurAc(oyl-L-Ala-D-gamma-Glu-L-Lys-D-Ala-D-Ala)-diphospho- undecaprenol + UDP-N-acetylglucosamine <=> Undecaprenyl-diphospho-N-acetylmuramoyl-(N-acetylglucosamine)-L-alanyl-gamma-D-glutamyl-L-lysyl-D-alanyl-D-alanine + UDP in the cytosol. UDP-N-acetyl-D-glucosamine:N-acetyl-alpha-D-muramyl(oyl-L-Ala-gamma-D-Glu-L-Lys-D-Ala-D-Ala)-diphosphoundecaprenol 4-beta-N-acetylglucosaminlytransferase (EC 2.4.1.227), encoded by UKI39667.1.
- Ala-Ala + UDP-N-acetylmuramoyl-L-alanyl-gamma-D-glutamyl-L-lysine + ATP => UDPMurAc(oyl-L-Ala-D-gamma-Glu-L-Lys-D-Ala-D-Ala) + ADP + Phosphate + H+ in the cytosol. UDP-N-acetylmuramoyl-L-alanyl-D-glutamyl-L-lysine:alanyl-D-alanine (EC 6.3.2.10), encoded by UKI39875.1 or UKI40043.1.
- H2O + Bactoprenyl diphosphate => Phosphate + 2 H+ + Undecaprenylphosphate in the cytosol. Undecaprenyl-diphosphate phosphohydrolase (EC 3.6.1.27), encoded by UKI39096.1.
- Undecaprenylphosphate + UDP-N-acetylmuramoyl-L-alanyl-D-glutamyl-6-carboxy-L-lysyl-D-alanyl- D-alanine => UMP + Undecaprenyl-diphospho-N-acetylmuramoyl-L-alanyl-D-glutamyl-meso-2-6-diaminopimeloyl-D-alanyl-D-alanine in the cytosol. UDP-N-acetylmuramoyl-L-alanyl-gamma-D-glutamyl-meso-2,6-diaminopimeloyl-D-alanyl-D-alanine:undecaprenyl-phosphate phospho-N-acetylmuramoyl-pentapeptide-transferase (EC 2.7.8.13), no gene assigned.
- UDP-N-acetylglucosamine + Undecaprenyl-diphospho-N-acetylmuramoyl-L-alanyl-D-glutamyl-meso-2-6-diaminopimeloyl-D-alanyl-D-alanine <=> UDP + Undecaprenyl-diphospho-N-acetylmuramoyl--N-acetylglucosamine-L-ala-D-glu-meso-2-6-diaminopimeloyl-D-ala-D-ala in the cytosol. UDP-N-acetyl-D-glucosamine:undecaprenyl-diphospho-N-acetylmuramoyl-L-alanyl-gamma-D-glutamyl-meso-2,6-diaminopimeloyl-D-alanyl-D-alanine 4-beta-N-acetylglucosaminlytransferase (EC 2.4.1.227), encoded by UKI39667.1.